One subsystem of KBase model GCF_000583875.1, a genome-scale metabolic model of Chlamydia avium 10DC88: 6 reactions and 7 genes.
The model file names no subsystems; reactions are grouped by the subsystem or pathway that their identifiers have in BiGG, VMH, KEGG or MetaCyc, so a group may be only a fragment of its pathway.

1. (S)-malate:NAD+ oxidoreductase, EC 1.1.1.299, 1.1.1.37
   NAD + L-Malate ⇌ NADH + Oxaloacetate + H+  (cytosol)
   Genes: RT28_RS02435

2. Succinate:CoA ligase (ADP-forming), EC 6.2.1.5
   ATP + CoA + Succinate ⇌ ADP + Phosphate + Succinyl-CoA  (cytosol)
   Genes: RT28_RS02695 and RT28_RS02700

3. succinyl-CoA:enzyme N6-(dihydrolipoyl)lysine S-succinyltransferase, EC 2.3.1.61
   Succinyl-CoA + Dihydrolipoamide ⇌ CoA + S-Succinyldihydrolipoamide  (cytosol)
   Genes: RT28_RS01065 and RT28_RS00220

4. 3-Carboxy-1-hydroxypropyl-ThPP:lipoamde, EC 1.2.4.2
   Lipoamide + 3-Carboxy-1-hydroxypropyl-ThPP ⇌ TPP + S-Succinyldihydrolipoamide  (cytosol)
   Genes: RT28_RS01060

5. 2-Oxoglutarate:Thiamin diphosphate 2-oxidoreductase(decarboxylating, EC 1.2.4.2
   2-Oxoglutarate + TPP + H+ → CO2 + 3-Carboxy-1-hydroxypropyl-ThPP  (cytosol)
   Genes: RT28_RS01060

6. (S)-malate hydro-lyase (fumarate-forming), EC 4.2.1.2
   L-Malate ⇌ H2O + Fumarate  (cytosol)
   Genes: RT28_RS02510

Subsystem: Citrate cycle (TCA cycle)